Path2Models BMID000000140888: Butirosin and neomycin biosynthesis
Organism: Cyanothece sp. (strain PCC 7425 / ATCC 29141)
3 reactions and 5 genes.
The model assigns no subsystems; reactions are grouped by the KEGG pathway of their KEGG reaction, so a group may be only a fragment of its pathway. Arrows are two-way because the pipeline did not curate directions.

- H(+) + beta-D-glucose 6-phosphate(2-) + ADP ⇌ ATP + D-glucopyranose in the intracellular. ATP:D-glucose 6-phosphotransferase (EC 2.7.1.1, 2.7.1.2), encoded by Cyan7425_0624 or Cyan7425_2550.
- 2 H(+) + flavin mononucleotide + NADPH ⇌ FMNH2 + NADP(+) in the intracellular. FMNH2:NADP+ oxidoreductase (EC 1.5.1.-, 1.5.1.29, 1.5.1.38, 1.5.1.39), encoded by MetaCyc_GJDE_3838_MONOMER.
- 2 H(+) + NADH(2-) + flavin mononucleotide ⇌ FMNH2 + NAD(+) in the intracellular. FMNH2:NAD+ oxidoreductase (EC 1.5.1.-, 1.5.1.29, 1.5.1.39, 1.5.1.41, 1.5.1.42), encoded by MetaCyc_GJDE_158_MONOMER or MetaCyc_GJDE_3521_MONOMER.